AGORA 1.03 Prevotella timonensis 4401737 = DSM 22865 = JCM 15640: Lipopolysaccharide biosynthesis
Organism: Prevotella timonensis 4401737 = DSM 22865 = JCM 15640
30 reactions and 9 genes.

1. 3-deoxy-D-manno-octulosonic-acid 8-phosphate synthease, reversible
   D-Arabinose 5-phosphate + Water + Phosphoenolpyruvate ⇌ 3-Deoxy-D-manno-octulosonate 8-phosphate + hydrogenphosphate  (cytosol)
   Genes: g.207241.CDS.2158

2. 3-deoxy-manno-octulosonate-8-phosphatase, EC 3.1.3.45
   Water + 3-Deoxy-D-manno-octulosonate 8-phosphate → 3-Deoxy-D-manno-2-octulosonate + hydrogenphosphate  (cytosol)
   Genes: g.207241.CDS.391

3. 3-deoxy-manno-octulosonate cytidylyltransferase, EC 2.7.7.38
   CTP + 3-Deoxy-D-manno-2-octulosonate → CMP-3-deoxy-D-manno-octulosonate + Diphosphate  (cytosol)
   Genes: g.207241.CDS.1130 or g.207241.CDS.2557

4. 3-deoxy-D-manno-octulosonic acid transferase
   CMP-3-deoxy-D-manno-octulosonate + KDO-lipid IV(A) ⇌ CMP + proton + KDO(2)-lipid IV(A)  (cytosol)
   Genes: unknown gene

5. Endotoxin Synthesis (lauroyl transferase), EC 2.3.1.241
   Dodecanoyl-ACP (n-C12:0ACP) + KDO(2)-lipid IV(A) → acyl carrier protein + KDO(2)-lipid IV(A) with laurate  (cytosol)
   Genes: g.207241.CDS.1802

6. Endotoxin Synthesis (myristoyl transferase), EC 2.3.1.243
   KDO(2)-lipid IV(A) with laurate + Myristoyl-ACP (n-C14:0ACP) → acyl carrier protein + KDO(2)-lipid (A)  (cytosol)
   Genes: unknown gene

7. heptosyltransferase I (LPS core synthesis), EC 2.4
   ADP-L-glycero-D-manno-heptose + KDO(2)-lipid (A) → ADP + proton + heptosyl-kdo2-lipidA  (cytosol)
   Genes: unknown gene

8. heptosyltransferase II (LPS core synthesis), EC 2
   ADP-L-glycero-D-manno-heptose + heptosyl-kdo2-lipidA → ADP + proton + heptosyl-heptosyl-kdo2-lipidA  (cytosol)
   Genes: unknown gene

9. LPS heptose kinase I (LPS core synthesis)
   ATP + heptosyl-heptosyl-kdo2-lipidA → ADP + proton + phospho-heptosyl-heptosyl-kdo2-lipidA  (cytosol)
   Genes: unknown gene

10. heptosyltransferase III (LPS core synthesis)
   ADP-L-glycero-D-manno-heptose + phospho-heptosyl-heptosyl-kdo2-lipidA → ADP + proton + heptosyl-phospho-heptosyl-heptosyl-kdo2-lipidA  (cytosol)
   Genes: unknown gene

11. LPS heptose kinase II (LPS core synthesis)
   ATP + heptosyl-phospho-heptosyl-heptosyl-kdo2-lipidA → ADP + proton + phospho-heptosyl-phospho-heptosyl-heptosyl-kdo2-lipidA  (cytosol)
   Genes: unknown gene

12. 3-deoxy-D-manno-octulosonic acid transferase III (LPS core biosynthesis)
   CMP-3-deoxy-D-manno-octulosonate + phospho-heptosyl-phospho-heptosyl-heptosyl-kdo2-lipidA → CMP + proton + kdo-phospho-heptosyl-phospho-heptosyl-heptosyl-kdo2-lipidA  (cytosol)
   Genes: unknown gene

13. rhamnosyltransferase I (LPS core biosynthesis)
   dTDP-L-rhamnose + kdo-phospho-heptosyl-phospho-heptosyl-heptosyl-kdo2-lipidA → dTDP + proton + inner core oligosaccharide lipid A (E coli)  (cytosol)
   Genes: unknown gene

14. glucosyltransferase I (LPS core synthesis)
   inner core oligosaccharide lipid A (E coli) + UDPglucose → glucosyl-inner core oligosaccharide lipid A + proton + UDP  (cytosol)
   Genes: unknown gene

15. galactosyltransferase I (LPS core synthesis)
   glucosyl-inner core oligosaccharide lipid A + UDPglucose → galactosyl-glucosyl-inner core oligosaccharide lipid A + proton + UDP  (cytosol)
   Genes: unknown gene

16. glucosyltransferase II (LPS core synthesis)
   galactosyl-glucosyl-inner core oligosaccharide lipid A + UDPglucose → glucosyl-galactosyl-glucosyl-inner core oligosaccharide lipid A + proton + UDP  (cytosol)
   Genes: unknown gene

17. glucosyltransferase III (LPS core synthesis)
   glucosyl-galactosyl-glucosyl-inner core oligosaccharide lipid A + UDPglucose → glucosyl-glucosyl-galactosyl-glucosyl-inner core oligosaccharide lipid A + proton + UDP  (cytosol)
   Genes: unknown gene

18. heptosyltransferase IV (LPS core synthesis), EC 2.4.1.56
   ADP-L-glycero-D-manno-heptose + glucosyl-glucosyl-galactosyl-glucosyl-inner core oligosaccharide lipid A → ADP + core oligosaccharide lipid A + proton  (cytosol)
   Genes: unknown gene

19. 3-deoxy-D-manno-octulosonic acid transferase, EC 2.4.99.12
   CMP-3-deoxy-D-manno-octulosonate + 2,3,23-Tetrakis(beta-hydroxymyristoyl)-D-glucosaminyl-1,6-beta-D-glucosamine 1,4-bisphosphate → CMP + proton + KDO-lipid IV(A)  (cytosol)
   Genes: unknown gene

20. sedoheptulose 7-phosphate isomerase (reversible)
   Sedoheptulose 7-phosphate ⇌ D-Glycero-D-manno-heptose 7-phosphate  (cytosol)
   Genes: unknown gene

21. D-glycero-D-manno-heptose 7-phosphate kinase
   ATP + D-Glycero-D-manno-heptose 7-phosphate → ADP + D-Glycero-D-manno-heptose 1,7-bisphosphate + proton  (cytosol)
   Genes: unknown gene

22. D-glycero-D-manno-heptose 1,7-bisphosphate phosphatase
   D-Glycero-D-manno-heptose 1,7-bisphosphate + Water → D-Glycero-D-manno-heptose 1-phosphate + hydrogenphosphate  (cytosol)
   Genes: unknown gene

23. D-glycero-D-manno-hepose 1-phosphate adenyltransferase, EC 2.7.7.70
   ATP + D-Glycero-D-manno-heptose 1-phosphate + proton → ADP-D-glycero-D-manno-heptose + Diphosphate  (cytosol)
   Genes: unknown gene

24. ADP-D-glycero-D-manno-heptose epimerase, EC 5.1.3.20
   ADP-D-glycero-D-manno-heptose → ADP-L-glycero-D-manno-heptose  (cytosol)
   Genes: unknown gene

25. dTDP-4-dehydrorhamnose reductase, reversible
   dTDP-4-dehydro-6-deoxy-L-mannose(2-) + proton + Nicotinamide adenine dinucleotide phosphate - reduced ⇌ dTDP-L-rhamnose + Nicotinamide adenine dinucleotide phosphate  (cytosol)
   Genes: g.207241.CDS.1498 or g.207241.CDS.1498

26. UDP-3-O-acetylglucosamine deacetylase, EC 3.5.1.108
   Water + UDP-3-O-(3-hydroxytetradecanoyl)-N-acetylglucosamine → acetate + UDP-3-O-(3-hydroxytetradecanoyl)-D-glucosamine  (cytosol)
   Genes: unknown gene

27. UDP-3-O-(3-hydroxymyristoyl)glucosamine acyltransferase, EC 2.3.1.191
   (R)-3-Hydroxytetradecanoyl-[acyl-carrier protein] + UDP-3-O-(3-hydroxytetradecanoyl)-D-glucosamine → acyl carrier protein + proton + UDP-2,3-bis(3-hydroxytetradecanoyl)glucosamine  (cytosol)
   Genes: g.207241.CDS.1284

28. Lipid A disaccaride synthase, EC 2.4.1.182
   2,3-Bis(3-hydroxytetradecanoyl)-beta-D-glucosaminyl 1-phosphate + UDP-2,3-bis(3-hydroxytetradecanoyl)glucosamine → proton + Lipid A Disaccharide + UDP  (cytosol)
   Genes: g.207241.CDS.2222

29. Tetraacyldisaccharide 4kinase, EC 2.7.1.130
   ATP + Lipid A Disaccharide → ADP + proton + 2,3,23-Tetrakis(beta-hydroxymyristoyl)-D-glucosaminyl-1,6-beta-D-glucosamine 1,4-bisphosphate  (cytosol)
   Genes: g.207241.CDS.495

30. UDP-sugar hydrolase, EC 3.6.1.54
   Water + UDP-2,3-bis(3-hydroxytetradecanoyl)glucosamine → 2 proton + 2,3-Bis(3-hydroxytetradecanoyl)-beta-D-glucosaminyl 1-phosphate + UMP  (cytosol)
   Genes: unknown gene